One subsystem of AGORA 1.03 Gordonia terrae C-6, a genome-scale metabolic model of Gordonia terrae C-6: 11 reactions and 10 genes.

reaction | equation | compartment | EC | gene rule | PMID
4-amino-5-hydroxymethyl-2-methylpyrimidine synthetase | 5-amino-1-(5-phospho-D-ribosyl)imidazole + Water -> 4-Amino-5-hydroxymethyl-2-methylpyrimidine + glycolaldehyde + 0.5 O2 + hydrogenphosphate | cytosol | - | g.31992.CDS.4505 | -
hydroxymethylpyrimidine kinase (ATP) | 4-Amino-5-hydroxymethyl-2-methylpyrimidine + ATP -> 4-Amino-2-methyl-5-phosphomethylpyrimidine + ADP + proton | cytosol | 2.7.1.49 | 1316928.3.peg.2147 or 1316928.3.peg.4522 | -
phosphomethylpyrimidine kinase | 4-Amino-2-methyl-5-phosphomethylpyrimidine + ATP -> 2-Methyl-4-amino-5-hydroxymethylpyrimidine diphosphate + ADP | cytosol | 2.7.4.7 | 1316928.3.peg.2147 or 1316928.3.peg.4522 | -
thiamine-phosphate diphosphorylase | 2-Methyl-4-amino-5-hydroxymethylpyrimidine diphosphate + 4-Methyl-5-(2-phosphoethyl)-thiazole + proton -> Diphosphate + Thiamin monophosphate | cytosol | 2.5.1.3 | 1316928.3.peg.3391 | -
thiamine-phosphate kinase | ATP + Thiamin monophosphate -> ADP + Thiamine diphosphate | cytosol | 2.7.4.16 | g.31992.CDS.210 | -
4-amino-2-methyl-5-phosphomethylpyrimidine synthetase | 5-amino-1-(5-phospho-D-ribosyl)imidazole + Water + Nicotinamide adenine dinucleotide -> 4-Amino-2-methyl-5-phosphomethylpyrimidine + 2 Formate + 3 proton + Nicotinamide adenine dinucleotide - reduced | cytosol | - | 1316928.3.peg.4678 | -
Glycine oxidase | Glycine + O2 -> Hydrogen peroxide + Iminoglycine | cytosol | - | g.31992.CDS.3579 | -
GLYO1 | Glycine + Water + O2 -> glyoxylate + Hydrogen peroxide + Ammonium | cytosol | - | g.31992.CDS.3579 | -
thiazole phosphate synthesis | ATP + L-cysteine + 1-deoxy-D-xylulose 5-phosphate + L-tyrosine -> 4-Hydroxy-benzyl alcohol + 4-Methyl-5-(2-phosphoethyl)-thiazole + L-alanine + AMP + carbon dioxide + Water + proton + Diphosphate | cytosol | - | 1316928.3.peg.3388 | -
thiaminase | Water + Thiamin -> 4-Amino-5-hydroxymethyl-2-methylpyrimidine + 4-Methyl-5-(2-hydroxyethyl)-thiazole + proton | cytosol | 3.5.99.2 | g.31992.CDS.196 | -
hydroxyethylthiazole kinase | 4-Methyl-5-(2-hydroxyethyl)-thiazole + ATP -> 4-Methyl-5-(2-phosphoethyl)-thiazole + ADP + proton | cytosol | 2.7.1.50 | g.31992.CDS.2105 | -

Subsystem: Thiamine metabolism